L-asparagine biosynthesis III (tRNA-dependent) in an organism or community that the file does not name
Subsystem of B_wexlerae (DriesClose/Validation-PaRMMoSaHN), a genome-scale metabolic model of an organism or community that the file does not name. It holds 5 reactions and 5 genes.

- H2O + L-Glutamine → NH3 + L-Glutamate in the cytosol. L-Glutamine amidohydrolase (EC 3.5.1.38, 3.5.1.2), encoded by KMAKEL_18050.
- H2O + D-Glutamine → NH3 + D-Glutamate in the cytosol. D-Glutamine amidohydrolase (EC 3.5.1.38, 3.5.1.2), encoded by KMAKEL_18050.
- ATP + L-Aspartate + tRNA(Asp) ⇌ PPi + H+ + AMP + L-Aspartyl-tRNA(Asp) in the cytosol. L-Aspartate:tRNA(Asp) ligase (AMP-forming) (EC 6.1.1.23), encoded by KMAKEL_01115 or KMAKEL_17310.
- ATP + L-Aspartate + tRNA(Asn) → PPi + H+ + AMP + Asp-tRNA(Asn) in the cytosol. L-Aspartate:tRNAAsn ligase (AMP-forming) (EC 6.1.1.23), encoded by KMAKEL_01115 or KMAKEL_17310.
- 2 H2O + ATP + L-Glutamine + Asp-tRNA(Asn) → Phosphate + 2 H+ + ADP + L-Glutamate + L-Asparagine + tRNA(Asn) in the cytosol. asparaginyl-tRNA synthase (glutamine-hydrolysing) (EC 6.3.5.6), encoded by KMAKEL_01100 and KMAKEL_01105.